Other Amino Acid Metabolism in an organism or community that the file does not name
Subsystem of iCT646 (ModelSEED/ModelSEEDDatabase), a genome-scale metabolic model of an organism or community that the file does not name. It holds 11 reactions and 13 genes.

1. Aminobutyraldehyde dehydrogenase, mitochondrial, EC 1.2.1.3
   H2O + NAD+ + 4-Aminobutanal => 2 H+ + NADH + 4-Aminobutanoate  (mitochondrion)
   Genes: CTRG_01342

2. N-acetylputrescine: oxygen oxireductase (deaminating), EC 1.4.3.4
   H2O + O2 + N-Acetylputrescine => Hydrogen peroxide + Ammonium + N4-Acetylaminobutanal  (cytoplasm)

3. N4-Acetylaminobutanal:NAD+ oxidoreductase, EC 1.2.1.3
   H2O + NAD+ + N4-Acetylaminobutanal => 2 H+ + NADH + 4-Acetamidobutanoate  (cytoplasm)
   Genes: CTRG_01342

4. 4-acetamidobutyrate deacetylase, EC 3.5.1.63
   H2O + 4-Acetamidobutanoate => 4-Aminobutanoate + Acetate  (cytoplasm)

5. glycylpeptide N-tetradecanoyltransferase, EC 2.3.1.97
   Tetradecanoyl-CoA (n-C14:0CoA) + Glycylpeptide => CoA + N-Tetradecanoylglycylpeptide  (cytoplasm)
   Genes: CTRG_00190

6. gamma-glutamylcysteine synthetase, EC 6.3.2.2
   ATP + L-Glutamate + L-Cysteine => H+ + Phosphate + ADP + gamma-L-Glutamyl-L-cysteine  (cytoplasm)
   Genes: CTRG_03986

7. glutathione synthetase, EC 6.3.2.3
   ATP + Glycine + gamma-L-Glutamyl-L-cysteine => H+ + Phosphate + ADP + Reduced glutathione  (cytoplasm)
   Genes: CTRG_03089

8. glutathione peridoxase
   Hydrogen peroxide + 2 Reduced glutathione <=> 2 H2O + Oxidized glutathione  (cytoplasm)
   Genes: CTRG_02947 or CTRG_02980 or CTRG_03995 or CTRG_05057 or CTRG_00502

9. glutathione oxidoreductase, EC 1.8.1.7
   H+ + NADPH + Oxidized glutathione => NADP+ + 2 Reduced glutathione  (cytoplasm)
   Genes: CTRG_00502 or CTRG_05057 or CTRG_02682

10. g-glutamyltransferase, EC 2.3.2.2
   L-Alanine + Reduced glutathione => Cys-Gly + 5-L-Glutamyl-L-alanine  (cytoplasm)
   Genes: CTRG_04355

11. Peptide alpha-N-acetyltransferase, EC 2.3.1.88
   Acetyl-CoA + peptide => H+ + CoA + Nalpha-Acetylpeptide  (cytoplasm)
   Genes: CTRG_01095 or CTRG_05309